One subsystem of Path2Models BMID000000141086, a genome-scale metabolic model of Thermoanaerobacter pseudethanolicus (strain ATCC 33223 / 39E): 3 reactions and 7 genes.
The model assigns no subsystems; reactions are grouped by the KEGG pathway of their KEGG reaction, so a group may be only a fragment of its pathway. Arrows are two-way because the pipeline did not curate directions.

1. O3-acetyl-L-serine:hydrogen-sulfide 2-amino-2-carboxyethyltransferase, EC 2.5.1.47, 2.5.1.49, 2.5.1.65, 4.2.99.8
   acetate + L-cysteine zwitterion <-> O-acetyl-L-serine zwitterion + hydrogen sulfide  (intracellular)
   Genes: Teth39_0279 or Teth39_1008 or MetaCyc_GH4W_285_MONOMER or MetaCyc_GH4W_1042_MONOMER
   KEGG R00897

2. acetyl-CoA:L-serine O-acetyltransferase, EC 2.3.1.30
   CoA + O-acetyl-L-serine zwitterion <-> acetyl-CoA(4-) + L-serine  (intracellular)
   Genes: Teth39_0352 or MetaCyc_GH4W_359_MONOMER
   KEGG R00586

3. hydrogen-sulfide:acceptor oxidoreductase, EC 1.8.99.1
   3 H2O + hydrogen sulfide + an oxidized electron acceptor <-> 6 H(+) + AH2 + HSO(3)(-)  (intracellular)
   Genes: MetaCyc_GH4W_1970_MONOMER
   KEGG R00861

Genes: Teth39_0279, Teth39_1008, MetaCyc_GH4W_285_MONOMER, MetaCyc_GH4W_1042_MONOMER, Teth39_0352, MetaCyc_GH4W_359_MONOMER, MetaCyc_GH4W_1970_MONOMER

Subsystem: Sulfur metabolism